Folate metabolism in Streptococcus mutans TCI 294
Subsystem of AGORA2 Streptococcus mutans TCI 294, a genome-scale metabolic model of Streptococcus mutans TCI 294, version 2.01. It holds 27 reactions and 27 genes.

1. 4-amino-4-deoxychorismate synthase, EC 2.6.1.85
   chorismate + L-glutamine => 4-amino-4-deoxychorismate + L-glutamate  (cytosol)
   Genes: KCE_RS0102405 or KCE_RS0102405

2. 4-aminobenzoate synthase, EC 4.1.3.38
   4-amino-4-deoxychorismate => 4-Aminobenzoate + H+ + Pyruvate  (cytosol)
   Genes: WP_019321326.1

3. dihydropteroate synthase, EC 2.5.1.15
   2-Amino-4-hydroxy-6-hydroxymethyl-7,8-dihydropteridine + 4-Aminobenzoate => Dihydropteroate + H2O  (cytosol)
   Genes: (KCE_RS0104325 or folP [WP_002262833.1]) or WP_019321208.1

4. dihydrofolate synthase, EC 6.3.2.12
   ATP + Dihydropteroate + L-glutamate => ADP + 7,8-Dihydrofolate + H+ + phosphate  (cytosol)
   Genes: (KCE_RS0104315 or KCE_RS0103770) and (KCE_RS0104315 or I6L88_RS04505 [WP_002262831.1] or KCE_RS0103770)

5. dihydrofolate reductase, EC 1.5.1.3
   7,8-Dihydrofolate + NADP+ <=> Folate + NADPH  (cytosol)
   Genes: KCE_RS0104230 or WP_002271091.1

6. Dihydrofolate Reductase, EC 1.5.1.3
   7,8-Dihydrofolate + H+ + NADPH <=> NADP+ + 5,6,7,8-Tetrahydrofolate  (cytosol)
   Genes: KCE_RS0104230 or WP_002271091.1

7. 5-Formyltetrahydrofolate:L-glutamate N-formiminotransferase
   5-formyltetrahydrofolate(2-) + L-glutamate <=> H+ + N-Formyl-L-glutamate + 5,6,7,8-Tetrahydrofolate  (cytosol)
   Genes: WP_002266353.1 or KCE_RS0102150

8. TetrahydrofolateL-glutamate gamma-ligase (ADP-forming), EC 6.3.2.17
   ATP + L-glutamate + 5,6,7,8-Tetrahydrofolate => ADP + H+ + phosphate + Tetrahydrofolyl-[Glu](2)  (cytosol)
   Genes: (KCE_RS0104315 or KCE_RS0103770) and (KCE_RS0104315 or KCE_RS0103770 or I6L88_RS04505 [WP_002262831.1])

9. Formate-Tetrahydrofolate Ligase, EC 6.3.2.17
   ATP + Formate + 5,6,7,8-Tetrahydrofolate => 10-Formyltetrahydrofolate + ADP + phosphate  (cytosol)
   Genes: WP_002273951.1 or KCE_RS0104840

10. Folylpolyglutamate Synthetase (10Fthf), EC 6.3.2.17
   10-Formyltetrahydrofolate + ATP + 4 L-glutamate => 10-formyltetrahydrofolate-[Glu](5) + ADP + 3 H2O + H+ + phosphate  (cytosol)
   Genes: (KCE_RS0104315 or KCE_RS0103770) and (I6L88_RS04505 [WP_002262831.1] or KCE_RS0103770 or KCE_RS0104315)

11. Methenyltetrahydrofolate Cyclohydrolase, EC 3.5.4.9
   H2O + 5,10-Methenyltetrahydrofolate <=> 10-Formyltetrahydrofolate + H+  (cytosol)
   Genes: (WP_002273951.1 or KCE_RS0104840) or (KCE_RS0102580 and KCE_RS0102580)

12. Glutamate formiminotransferase (EC 2.1.2.5) @ Glutamate formyltransferase
   5-Formiminotetrahydrofolate + L-glutamate <=> N-Formimidoyl-L-glutamate + H+ + 5,6,7,8-Tetrahydrofolate  (cytosol)
   Genes: KCE_RS0102150 or WP_002266353.1

13. Glycine Cleavage System, EC 2.1.2.10
   Glycine + NAD+ + 5,6,7,8-Tetrahydrofolate => CO2 + 5,10-Methylenetetrahydrofolate + NADH + Ammonium  (cytosol)
   Genes: KCE_RS0100195 or WP_002267558.1

14. methylenetetrahydrofolate reductase NADPH2, EC 1.5.1.20
   5-Methyltetrahydrofolate + NADP+ <=> 2 H+ + 5,10-Methylenetetrahydrofolate + NADPH  (cytosol)
   Genes: KCE_RS0103935

15. Methylenetetrahydrofolate Dehydrogenase (NADP), EC 1.5.1.5
   5,10-Methylenetetrahydrofolate + NADP+ <=> 5,10-Methenyltetrahydrofolate + NADPH  (cytosol)
   Genes: KCE_RS0102580 and KCE_RS0102580

16. aminomethyltransferase
   5-formyltetrahydrofolate(2-) + H+ <=> H2O + 5,10-Methenyltetrahydrofolate  (cytosol)
   Genes: KCE_RS0100195 or WP_002267558.1

17. rxn03005
   N2-Formyl-N1-(5-phospho-D-ribosyl)glycinamide + 2 H+ + 5,6,7,8-Tetrahydrofolate <=> N1-(5-Phospho-D-ribosyl)glycinamide + H2O + 5,10-Methenyltetrahydrofolate  (cytosol)
   Genes: WP_002267558.1 or KCE_RS0100195

18. dihydropteroate synthase, EC 2.5.1.15
   2-Amino-4-hydroxy-6-hydroxymethyl-7,8-dihydropteridine diphosphate + 4-Aminobenzoate => Dihydropteroate + Diphosphate  (cytosol)
   Genes: (folP [WP_002262833.1] or KCE_RS0104325) or WP_019321208.1

19. alkaline phosphatase (Dihydroneopterin), EC 3.1.3.1
   7,8-dihydroneopterin 3-triphosphate(4-) + 3 H2O => Dihydroneopterin + 2 H+ + 3 phosphate  (cytosol)
   Genes: I6L88_RS05345 [WP_002267402.1]

20. dihydroneopterin aldolase, EC 4.1.2.25
   Dihydroneopterin => 2-Amino-4-hydroxy-6-hydroxymethyl-7,8-dihydropteridine + glycolaldehyde  (cytosol)
   Genes: KCE_RS0104330 or folB [WP_002262834.1]

21. 2-amino-4-hydroxy-6-hydroxymethyldihydropteridine diphosphokinase, EC 2.7.6.3
   2-Amino-4-hydroxy-6-hydroxymethyl-7,8-dihydropteridine + ATP => 2-Amino-4-hydroxy-6-hydroxymethyl-7,8-dihydropteridine diphosphate + AMP + H+  (cytosol)
   Genes: KCE_RS0104335

22. Meso-diaminopimelate D-dehydrogenase, EC 1.4.1.16
   meso-2,6-Diaminoheptanedioate + H2O + NADP+ <=> H+ + L-2-Amino-6-oxopimelate + NADPH + Ammonium  (cytosol)
   Genes: WP_002263849.1

23. 5-Formethyltetrahydrofolate Cyclo-Ligase, EC 6.3.3.2
   5-formyltetrahydrofolate(2-) + ATP => ADP + 5,10-Methenyltetrahydrofolate + phosphate  (cytosol)
   Genes: (KCE_RS0101415 or WP_019319603.1) or WP_002264101.1

24. GTP 7, 8-8, 9-Dihydrolase, EC 3.5.4.16
   GTP + H2O => Formamidopyrimidine nucleoside triphosphate  (cytosol)
   Genes: KCE_RS0104320

25. Formamidopyrimidine Nucleoside Triphosphate 7, 8-8, 9-Dihydrolase, EC 3.5.4.16
   Formamidopyrimidine nucleoside triphosphate + H2O => 2,5-Diaminopyrimidine nucleoside triphosphate + Formate + H+  (cytosol)
   Genes: KCE_RS0104320

26. GTP 7, 8-8, 9-Dihydrolase, EC 3.5.4.16
   2,5-Diaminopyrimidine nucleoside triphosphate => 2,5-Diamino-6-(5-triphosphoryl-3,4-trihydroxy-2-oxopentyl)- amino-4-oxopyrimidine  (cytosol)
   Genes: KCE_RS0104320

27. 2-Amino-4-Hydroxy-6- (Erythro-1, 2, 3-Trihydroxypropyl) Dihydropteridine Triphosphate 7, 8-8, 9-Dihydrolase, EC 3.5.4.16
   7,8-dihydroneopterin 3-triphosphate(4-) + H2O => 2,5-Diamino-6-(5-triphosphoryl-3,4-trihydroxy-2-oxopentyl)- amino-4-oxopyrimidine  (cytosol)
   Genes: KCE_RS0104320

Genes: WP_002266353.1, KCE_RS0102150, WP_019321326.1, KCE_RS0102405, I6L88_RS05345, WP_002263849.1, KCE_RS0104230, WP_002271091.1, KCE_RS0104315, KCE_RS0103770, I6L88_RS04505, KCE_RS0104330, folB, KCE_RS0104325, folP, WP_019321208.1, KCE_RS0100195, WP_002267558.1, KCE_RS0101415, WP_019319603.1, WP_002264101.1, WP_002273951.1, KCE_RS0104840, KCE_RS0104335, KCE_RS0103935, KCE_RS0102580, KCE_RS0104320